One subsystem of AGORA2 Streptococcus pneumoniae GA13338, a genome-scale metabolic model of Streptococcus pneumoniae GA13338, version 2.01: 9 reactions and 10 genes.

reaction | equation | compartment | EC | gene rule | PMID
L-alanine dehydrogenase | L-alanine + Water + Nicotinamide adenine dinucleotide → proton + Nicotinamide adenine dinucleotide - reduced + Ammonium + Pyruvate | cytosol | 1.4.1.1 | 760769.3.940.peg or 760769.3.941.peg | -
Alanine Racemase | L-alanine ⇌ D-alanine | cytosol | 5.1.1.1 | 760769.3.1655.peg | -
D-alanine--D-alanine ligase (EC 6.3.2.4) | 2 D-alanine + ATP → ADP + D-Alanyl-D-alanine + proton + hydrogenphosphate | cytosol | 6.3.2.4 | - | -
Argininosuccinate Lyase | N(omega)-(L-Arginino)succinate ⇌ L-arginine + Fumarate | cytosol | 4.3.2.1 | 760769.3.46_25.peg | -
Argininosuccinate Synthase | L-aspartate + ATP + L-citrulline → AMP + N(omega)-(L-Arginino)succinate + proton + Diphosphate | cytosol | 6.3.4.5 | 760769.3.96_23.peg | -
Asparagine Synthase (Glutamine-Hydrolysing) | L-aspartate + ATP + L-glutamine + Water → AMP + L-asparagine + L-glutamate + proton + Diphosphate | cytosol | 6.3.5.4 | 760769.3.131_11.peg or 760769.3.132_11.peg | -
L-Asparagine Amidohydrolase / Cyanoamino Acid Metabolism / Nitrogen Metabolism Ec:3.5.1.1 Ec:3.5.1.38 | L-asparagine + Water → L-aspartate + Ammonium | cytosol | 3.5.1.38 | 760769.3.1978_15.peg | -
asparagine synthetase | L-aspartate + ATP + Ammonium → AMP + L-asparagine + proton + Diphosphate | cytosol | 6.3.1.1 | 760769.3.1950.peg | -
Aspartate Transaminase | 2-Oxoglutarate + L-aspartate ⇌ L-glutamate + Oxaloacetate | cytosol | 2.6.1.1 | 760769.3.1513.peg | -

Subsystem: Alanine and aspartate metabolism